One subsystem of Gut microbiome atlas model msp_1794, a genome-scale metabolic model of Haemophilus paraphrohaemolyticus (metagenomic species pangenome msp_1794): 6 reactions.
The model file names no subsystems; reactions are grouped by the subsystem or pathway that their identifiers have in BiGG, VMH, KEGG or MetaCyc, so a group may be only a fragment of its pathway.

- H+ + H2CO3 <-> H2O + CO2 in the cytosol. Carbonic acid hydro-lyase (EC 4.2.1.1), no gene assigned.
- ADP + Carbamoylphosphate -> ATP + H+ + Carbamate in the cytosol. ATP:carbamate phosphotransferase (EC 2.7.2.2), no gene assigned.
- O2 + FMNH2 + Ethylnitronate -> H2O + FMN + Acetaldehyde + Nitrite in the cytosol. ethylnitronate:oxygen 2-oxidoreductase (nitrite-forming) (EC 1.13.12.16), no gene assigned.
- 2 H+ + Nitrite + Cytochrome c2+ -> H2O + Cytochrome c3+ + NO in the cytosol. Ferrocytochrome-c:oxygen oxidoreductase (EC 1.7.2.1), no gene assigned.
- 2 H2O + NH3 + 6 Cytochrome c3+ -> 8 H+ + Nitrite + 6 Cytochrome c2+ in the cytosol. ammonia:ferricytochrome-c oxidoreductase (EC 1.7.2.2), no gene assigned.
- 2 H+ + Nitrite + Reduced azurin -> H2O + NO + Oxidized azurin in the cytosol. Reduced azurin:oxygen oxidoreductase (EC 1.7.2.1), no gene assigned.

Subsystem: Nitrogen metabolism